Glycerophospholipid metabolism in Geobacillus sp. GHH01
Subsystem of Path2Models BMID000000142186, a genome-scale metabolic model of Geobacillus sp. GHH01. It holds 17 reactions and 14 genes.
The model assigns no subsystems; reactions are grouped by the KEGG pathway of their KEGG reaction, so a group may be only a fragment of its pathway. Arrows are two-way because the pipeline did not curate directions.

- H(+) + CMP + 3-sn-phosphatidyl-L-serine <-> a CDP-diacylglycerol + L-serine in the intracellular. CDP-diacylglycerol:L-serine 3-phosphatidyltransferase (EC 2.7.8.8), encoded by GHH_c26040. KEGG R01800.
- H(+) + diphosphate(3-) + a CDP-diacylglycerol <-> H(+) + a 1,2-diacylglycerol-3-phosphate + CTP(3-) in the intracellular. CTP:phosphatidate cytidyltransferase (EC 2.7.7.41), encoded by GHH_c11790. KEGG R01799.
- a 1,2-diacylglycerol-3-phosphate + CoA <-> 1-acyl-sn-glycerol 3-phosphate + acyl-CoA in the intracellular. acyl-CoA:1-acyl-sn-glycerol-3-phosphate 2-O-acyltransferase (EC 2.3.1.51), encoded by GHH_c23150. KEGG R02241.
- CoA + 1-acyl-sn-glycerol 3-phosphate <-> acyl-CoA + sn-glycerol 3-phosphate(2-) in the intracellular. acyl-CoA:sn-glycerol-3-phosphate 1-O-acyltransferase (EC 2.3.1.15), encoded by GHH_c11130 or GHH_c18090. KEGG R00851.
- H2O + sn-glycero-3-phosphoethanolamine zwitterion <-> H(+) + ethanolamine + sn-glycerol 3-phosphate(2-) in the intracellular. sn-Glycero-3-phosphoethanolamine glycerophosphohydrolase (EC 3.1.4.2, 3.1.4.46), encoded by GHH_c18560 or GHH_c24590. KEGG R01470.
- ethanolamine + 3-sn-phosphatidyl-L-serine <-> sn-glycero-3-phosphoethanolamine zwitterion + L-serine in the intracellular. L-1-phosphatidylethanolamine:L-serine phosphatidyltransferase (EC 2.7.8.29), encoded by GHH_c26030. KEGG R07376.
- H(+) + 3-sn-phosphatidyl-L-serine <-> CO(2) + sn-glycero-3-phosphoethanolamine zwitterion in the intracellular. Phsophatidyl-L-serine carboxy-lyase (EC 4.1.1.65), encoded by GHH_c26030. KEGG R02055.
- H(+) + NADH(2-) + glycerone phosphate <-> sn-glycerol 3-phosphate(2-) + NAD(+) in the intracellular. sn-Glycerol-3-phosphate:NAD+ 2-oxidoreductase (EC 1.1.1.261, 1.1.1.8, 1.1.1.94), encoded by GHH_c23080. KEGG R00842.
- H(+) + NADPH + glycerone phosphate <-> NADP(+) + sn-glycerol 3-phosphate(2-) in the intracellular. sn-Glycerol-3-phosphate:NADP+ 2-oxidoreductase (EC 1.1.1.261, 1.1.1.94), encoded by GHH_c23080. KEGG R00844.
- H(+) + sn-glycerol 3-phosphate(2-) + FAD <-> H(+) + FADH2 + glycerone phosphate in the intracellular. sn-Glycerol-3-phosphate:(acceptor) 2-oxidoreductase (EC 1.1.5.3, 1.1.99.5), encoded by GHH_c22420. KEGG R00848.
- H2O + L-alpha-glycerophosphocholine <-> H(+) + sn-glycerol 3-phosphate(2-) + choline in the intracellular. sn-Glycero-3-phosphocholine glycerophosphohydrolase (EC 3.1.4.2, 3.1.4.46), encoded by GHH_c18560 or GHH_c24590. KEGG R01030.
- H(+) + CMP + 3-(3-sn-phosphatidyl)-sn-glycerol 1-phosphate <-> a CDP-diacylglycerol + sn-glycerol 3-phosphate(2-) in the intracellular. CDP-diacylglycerol:sn-glycerol-3-phosphate 3-phosphatidyltransferase (EC 2.7.8.5), encoded by GHH_c12180. KEGG R01801.
- H(+) + CMP + a cardiolipin <-> a CDP-diacylglycerol + sn-glycerol 3-phosphate(2-) in the intracellular. CDP-diacylglycerol:phosphatidylglycerol 3-phosphatidyltransferase (EC 2.7.8.-, 2.7.8.5), encoded by GHH_c07640 or GHH_c34940. KEGG R02030.
- alditol + a cardiolipin <-> 2 sn-glycerol 3-phosphate(2-) in the intracellular. R07390 (EC 2.7.8.-), encoded by GHH_c07640 or GHH_c34940. KEGG R07390.
- H(+) + a 1,2-diacylglycerol-3-phosphate + ADP <-> ATP + 1,2-diacyl-sn-glycerol in the intracellular. ATP:1,2-diacylglycerol 3-phosphotransferase (EC 2.7.1.107), encoded by GHH_c25650. KEGG R02240.
- 1,2-diacyl-sn-glycerol + phosphate <-> a 1,2-diacylglycerol-3-phosphate + H2O in the intracellular. 1,2-diacyl-sn-glycerol 3-phosphate phosphohydrolase (EC 3.1.3.4, 3.1.3.81), encoded by GHH_c25650. KEGG R02239.
- H(+) + a 1,2-diacylglycerol-3-phosphate + CDP <-> 1,2-diacyl-sn-glycerol + CTP(3-) in the intracellular. CTP:1,2-diacyl-sn-glycerol 3-phosphotransferase (EC 2.7.1.174), encoded by GHH_c25650. KEGG R09944.